AGORA2 Streptococcus mutans M2A: genome-scale metabolic model of Streptococcus mutans M2A (version 2.01)
AGORA2 reconstructs the metabolism of human-associated microbes: drafts from KBase/ModelSEED refined with the DEMETER pipeline (Heinken et al. 2023, PMID 36658342).

The model has 1371 reactions, 1332 metabolites and 800 genes. Metabolites by compartment: cytosol 1177, extracellular space 155.

Subsystems (reactions, genes):
- Exchange/demand reaction: 165, 125
- Transport, extracellular: 147, 92
- Glycerophospholipid metabolism: 130, 38
- Fatty acid synthesis: 105, 6
- Cell wall biosynthesis: 61, 34
- Nucleotide interconversion: 49, 46
- Glycolysis/gluconeogenesis: 32, 50
- Folate metabolism: 27, 27
- Xenobiotics metabolism: 27, 17
- Valine, leucine, and isoleucine metabolism: 26, 23
- Methionine and cysteine metabolism: 25, 24
- Pyrimidine synthesis: 23, 28
- Ubiquinone and other terpenoid-quinone biosynthesis: 21, 0
- Arginine and proline metabolism: 20, 23
- Starch and sucrose metabolism: 19, 13
- Peptide metabolism: 18, 3
- Pyruvate metabolism: 16, 27
- Purine catabolism: 15, 16
- Tryptophan metabolism: 15, 14
- Flavonoid, isoflavonoid, and polyphenol metabolism: 15, 10
- Histidine metabolism: 15, 24
- Glycine, serine, alanine, and threonine metabolism: 14, 24
- Pyrimidine catabolism: 14, 14
- Pentose phosphate pathway: 14, 20
- Fructose and mannose metabolism: 14, 21
- NAD metabolism: 14, 14
- Pentose and glucuronate interconversions: 12, 15
- Vitamin B12 metabolism: 12, 3
- Aminosugar metabolism: 12, 18
- Reactions with no subsystem: 12, 14
- Phenylalanine metabolism: 12, 17
- CoA synthesis: 11, 11
- Galactose metabolism: 11, 16
- Plant polysaccharide degradation: 11, 6
- Lysine metabolism: 11, 11
- Citric acid cycle: 11, 13
- Purine synthesis: 11, 17
- Fatty acid oxidation: 10, 7
- Propanoate metabolism: 8, 14
- Alanine and aspartate metabolism: 8, 14
- Vitamin B6 metabolism: 7, 8
- Urea cycle: 7, 8
- Sulfur metabolism: 7, 10
- Heme synthesis: 7, 2
- Squalene and cholesterol synthesis: 7, 15
- Terpenoid backbone biosynthesis: 6, 3
- Vitamin B2 metabolism: 6, 9
- Glutamate metabolism: 6, 12
- Miscellaneous: 6, 8
- Inositol phosphate metabolism: 6, 5
- Tyrosine metabolism: 5, 13
- Beta-alanine metabolism: 5, 9
- Butanoate metabolism: 5, 9
- Glutathione metabolism: 5, 8
- O-glycan degradation: 5, 2
- Thiamine metabolism: 5, 7
- Nucleotide salvage pathway: 4, 8
- N-glycan degradation: 4, 2
- Drug metabolism: 4, 3
- Nucleotide sugar metabolism: 4, 8
- Tetrahydrobiopterin metabolism: 4, 5
- Cholesterol metabolism: 4, 3
- Glyoxylate and dicarboxylate metabolism: 4, 5
- Lipopolysaccharide biosynthesis: 4, 6
- Vitamin A metabolism: 4, 5
- Unassigned: 4, 9
- Sphingolipid metabolism: 3, 1
- Ascorbate and aldarate metabolism: 3, 4
- Benzoate degradation: 2, 3
- Zeatin biosynthesis: 2, 2
- Aminobenzoate degradation: 2, 2
- Atrazine degradation: 2, 2
- C5-branched dibasic acid metabolism: 2, 3
- Methane metabolism: 2, 1
- Bile acid metabolism: 2, 3
- tRNA Charging: 2, 1
- Histone phosphorylation: 2, 5
- Limonene and pinene degradation: 2, 2
- ROS detoxification: 2, 3
- Taurine and hypotaurine metabolism: 2, 2
- Carbon fixation pathways in prokaryotes: 1, 1
- Steroid metabolism: 1, 1
- Biotin metabolism: 1, 4
- Toluene degradation: 1, 1
- Geraniol degradation: 1, 2
- Primary amine metabolism: 1, 2
- Cyanoamino acid metabolism: 1, 2
- Oxidative phosphorylation: 1, 2
- Lipoate metabolism: 1, 1
- Carbon fixation in photosynthetic organisms: 1, 1
- Others: 1, 4
- CoA catabolism: 1, 1
- Bile acid synthesis: 1, 2